Sterol Biosynthesis in Bdellovibrio bacteriovorus HD100
Subsystem of EMBL GEMs Bdellovibrio bacteriovorus HD100, a genome-scale metabolic model of Bdellovibrio bacteriovorus HD100. It holds 6 reactions and 3 genes.
The model file names no subsystems; reactions are grouped by the subsystem or pathway that their identifiers have in BiGG, VMH, KEGG or MetaCyc, so a group may be only a fragment of its pathway.

1. Mevalonate kinase  atp, EC 2.7.1.36
   ATP + R Mevalonate => ADP + H+ + R 5 Phosphomevalonate  (cytosol)
   Genes: BD_RS04730 or BD_RS07420

2. Phosphomevalonate kinase, EC 2.7.4.2
   ATP + R 5 Phosphomevalonate => ADP + R 5 Diphosphomevalonate  (cytosol)

3. Diphosphomevalonate decarboxylase, EC 4.1.1.33
   ATP + R 5 Diphosphomevalonate => ADP + CO2 + Isopentenyl diphosphate + Phosphate  (cytosol)
   Genes: mvaD

4. Mevalonate kinase  ctp, EC 2.7.1.36
   CTP + R Mevalonate => CDP + H+ + R 5 Phosphomevalonate  (cytosol)
   Genes: BD_RS07420

5. Mevalonate kinase  gtp, EC 2.7.1.36
   GTP + R Mevalonate => GDP + H+ + R 5 Phosphomevalonate  (cytosol)
   Genes: BD_RS07420

6. Mevalonate kinase  utp, EC 2.7.1.36
   UTP + R Mevalonate => H+ + UDP + R 5 Phosphomevalonate  (cytosol)
   Genes: BD_RS07420

Genes: mvaD, BD_RS04730, BD_RS07420